One subsystem of 47839.7 (emmamglass/ProbioticsAndWomensHealth), a genome-scale metabolic model of Mycobacterium triplex: 3 reactions and 1 gene.
The model file names no subsystems; reactions are grouped by the subsystem or pathway that their identifiers have in BiGG, VMH, KEGG or MetaCyc, so a group may be only a fragment of its pathway.
Gene identifiers with a prefix, such as rpx:Rpdx1_3987, appear to be sequence matches in KEGG and can belong to other species.

1. RXN-7658, EC 1.3.1.-
   NADPH + H+ + Geranylgeranyl diphosphate ⇌ Dihydrogeranylgeranyl diphosphate + NADP  (cytosol)
   Genes: rpx:Rpdx1_3987

2. RXN-7659, EC 1.3.1.-
   NADPH + H+ + Dihydrogeranylgeranyl diphosphate ⇌ NADP + Tetrahydrogeranylgeranyl diphosphate  (cytosol)
   Genes: rpx:Rpdx1_3987

3. RXN-7660, EC 1.3.1.-
   Tetrahydrogeranylgeranyl diphosphate + NADPH + H+ ⇌ NADP + Phytyl diphosphate  (cytosol)
   Genes: rpx:Rpdx1_3987

Subsystem: phytyl diphosphate biosynthesis